One subsystem of Generic genome-scale metabolic model of Homo sapiens (QuantitativeBiology/ai-hackathon-humangem), a genome-scale metabolic model of Homo sapiens: 4018 reactions and 538 genes (part 15 of 24).

2142. transport of (alpha-D-Glucosyl)3-(alpha-D... (Golgi apparatus to endoplasmic reticulum)
   (alpha-D-Glucosyl)3-(alpha-D-mannosyl)8-beta-D-mannosyl-diacetylchitobiosyl-L-asparagine (protein) [endoplasmic reticulum] → (alpha-D-Glucosyl)3-(alpha-D-mannosyl)8-beta-D-mannosyl-diacetylchitobiosyl-L-asparagine (protein) [Golgi apparatus]
   MetaNetX MNXR99853

2143. transport of (alpha-D-Glucosyl)2-(alpha-D... (Golgi apparatus to endoplasmic reticulum)
   (alpha-D-Glucosyl)2-(alpha-D-mannosyl)8-beta-D-mannosyl-diacetylchitobiosyl-L-asparagine (protein) [endoplasmic reticulum] → (alpha-D-Glucosyl)2-(alpha-D-mannosyl)8-beta-D-mannosyl-diacetylchitobiosyl-L-asparagine (protein) [Golgi apparatus]
   MetaNetX MNXR99851

2144. transport of (alpha-D-Glucosyl)-(alpha-D... (Golgi apparatus to endoplasmic reticulum)
   (alpha-D-Glucosyl)-(alpha-D-mannosyl)8-beta-D-mannosyl-diacetylchitobiosyl-L-asparagine (protein) [endoplasmic reticulum] → (alpha-D-Glucosyl)-(alpha-D-mannosyl)8-beta-D-mannosyl-diacetylchitobiosyl-L-asparagine (protein) [Golgi apparatus]
   MetaNetX MNXR99840

2145. transport of glucosyl-(alpha-D-mannosyl)7... (Golgi apparatus to endoplasmic reticulum)
   glucosyl-(alpha-D-mannosyl)7-beta-D-mannosyl-diacetylchitobiosyl-L-asparagine, isoform B (protein) [endoplasmic reticulum] → glucosyl-(alpha-D-mannosyl)7-beta-D-mannosyl-diacetylchitobiosyl-L-asparagine, isoform B (protein) [Golgi apparatus]
   MetaNetX MNXR99838

2146. transport of glucosyl-(alpha-D-mannosyl)7... (Golgi apparatus to endoplasmic reticulum)
   glucosyl-(alpha-D-mannosyl)7-beta-D-mannosyl-diacetylchitobiosyl-L-asparagine, isoform C (protein) [endoplasmic reticulum] → glucosyl-(alpha-D-mannosyl)7-beta-D-mannosyl-diacetylchitobiosyl-L-asparagine, isoform C (protein) [Golgi apparatus]
   MetaNetX MNXR99839

2147. transport of (alpha-D-mannosyl)7-beta-D... (Golgi apparatus to endoplasmic reticulum)
   (alpha-D-mannosyl)7-beta-D-mannosyl-diacetylchitobiosyl-L-asparagine, isoform B (protein) [endoplasmic reticulum] → (alpha-D-mannosyl)7-beta-D-mannosyl-diacetylchitobiosyl-L-asparagine, isoform B (protein) [Golgi apparatus]
   MetaNetX MNXR101323

2148. transport of (alpha-D-mannosyl)8-beta-D... (Golgi apparatus to endoplasmic reticulum)
   (alpha-D-mannosyl)8-beta-D-mannosyl-diacetylchitobiosyl-L-asparagine (protein) [endoplasmic reticulum] → (alpha-D-mannosyl)8-beta-D-mannosyl-diacetylchitobiosyl-L-asparagine (protein) [Golgi apparatus]
   MetaNetX MNXR101324

2149. transport of G00022 (extracellular to Golgi apparatus)
   G00022 [Golgi apparatus] → G00022 [extracellular]

2150. transport of keratan sulfate I (extracellular to Golgi apparatus)
   keratan sulfate I [Golgi apparatus] → keratan sulfate I [extracellular]
   MetaNetX MNXR100945

2151. transport of keratan sulfate I (extracellular to lysosome)
   keratan sulfate I [extracellular] → keratan sulfate I [lysosome]
   MetaNetX MNXR100945

2152. transport of mannose (cytosol to lysosome)
   mannose [lysosome] → mannose [cytosol]
   Rhea 78391; MetaNetX MNXR145540

2153. transport of mannose (cytosol to extracellular)
   mannose [cytosol] ⇌ mannose [extracellular]
   Genes: SLC2A3 or SLC2A1 or SLC2A2
   Evidence: PMID 12750891
   Rhea 78391; MetaNetX MNXR145540

2154. transport of mannose (cytosol to extracellular)
   mannose [extracellular] + Na+ [extracellular] → mannose [cytosol] + Na+ [cytosol]
   Genes: SLC5A9
   Rhea 72907; MetaNetX MNXR101404

2155. transport of [protein]-L-serine (cytosol to Golgi apparatus)
   [protein]-L-serine [cytosol] ⇌ [protein]-L-serine [Golgi apparatus]

2156. transport of UDP-N-acetylglucosamine (cytosol to Golgi apparatus)
   UDP-N-acetylglucosamine [cytosol] → UDP-N-acetylglucosamine [Golgi apparatus]
   MetaNetX MNXR188946

2157. transport of sialyl-Tn antigen (cytosol to Golgi apparatus)
   sialyl-Tn antigen [Golgi apparatus] → sialyl-Tn antigen [cytosol]
   MetaNetX MNXR142788

2158. transport of sialyl-Tn antigen (cytosol to extracellular)
   sialyl-Tn antigen [cytosol] ⇌ sialyl-Tn antigen [extracellular]
   MetaNetX MNXR142788

2159. transport of keratan sulfate II (extracellular to Golgi apparatus)
   keratan sulfate II (core 2-linked) [Golgi apparatus] → keratan sulfate II (core 2-linked) [extracellular]
   MetaNetX MNXR100943

2160. transport of keratan sulfate II (core 2-linked) (extracellular to lysosome)
   keratan sulfate II (core 2-linked) [extracellular] → keratan sulfate II (core 2-linked) [lysosome]
   MetaNetX MNXR100943

2161. transport of UDP-N-acetyl-D-galactosamine (cytosol to lysosome)
   UDP-N-acetyl-D-galactosamine [cytosol] ⇌ UDP-N-acetyl-D-galactosamine [lysosome]
   MetaNetX MNXR146676

2162. transport of keratan sulfate II (extracellular to Golgi apparatus)
   keratan sulfate II (core 4-linked) [Golgi apparatus] → keratan sulfate II (core 4-linked) [extracellular]
   MetaNetX MNXR100944

2163. transport of keratan sulfate II (core 4-linked) (extracellular to lysosome)
   keratan sulfate II (core 4-linked) [extracellular] → keratan sulfate II (core 4-linked) [lysosome]
   MetaNetX MNXR100944

2164. transport of chondroitin sulfate A... (extracellular to Golgi apparatus)
   chondroitin sulfate A (GalNAc4S-GlcA) proteoglycan [Golgi apparatus] → chondroitin sulfate A (GalNAc4S-GlcA) proteoglycan [extracellular]
   MetaNetX MNXR96930

2165. transport of chondroitin sulfate A... (extracellular to lysosome)
   chondroitin sulfate A (GalNAc4S-GlcA) proteoglycan [extracellular] → chondroitin sulfate A (GalNAc4S-GlcA) proteoglycan [lysosome]
   MetaNetX MNXR96930

2166. transport of chondroitin sulfate B -... (extracellular to Golgi apparatus)
   chondroitin sulfate B - dermatan sulfate (IdoA2S-GalNAc4S) proteoglycan [Golgi apparatus] → chondroitin sulfate B - dermatan sulfate (IdoA2S-GalNAc4S) proteoglycan [extracellular]
   MetaNetX MNXR96931

2167. transport of chondroitin sulfate B -... (extracellular to lysosome)
   chondroitin sulfate B - dermatan sulfate (IdoA2S-GalNAc4S) proteoglycan [extracellular] → chondroitin sulfate B - dermatan sulfate (IdoA2S-GalNAc4S) proteoglycan [lysosome]
   MetaNetX MNXR96931

2168. transport of chondroitin sulfate C... (extracellular to Golgi apparatus)
   chondroitin sulfate C (GalNAc6S-GlcA) proteoglycan [Golgi apparatus] → chondroitin sulfate C (GalNAc6S-GlcA) proteoglycan [extracellular]
   MetaNetX MNXR96932

2169. transport of chondroitin sulfate C... (extracellular to lysosome)
   chondroitin sulfate C (GalNAc6S-GlcA) proteoglycan [extracellular] → chondroitin sulfate C (GalNAc6S-GlcA) proteoglycan [lysosome]
   MetaNetX MNXR96932

2170. transport of chondroitin sulfate D... (extracellular to Golgi apparatus)
   chondroitin sulfate D (GlcNAc6S-GlcA2S) proteoglycan [Golgi apparatus] → chondroitin sulfate D (GlcNAc6S-GlcA2S) proteoglycan [extracellular]
   MetaNetX MNXR96933

2171. transport of chondroitin sulfate D... (extracellular to lysosome)
   chondroitin sulfate D (GlcNAc6S-GlcA2S) proteoglycan [extracellular] → chondroitin sulfate D (GlcNAc6S-GlcA2S) proteoglycan [lysosome]
   MetaNetX MNXR96933

2172. transport of chondroitin sulfate E... (extracellular to Golgi apparatus)
   chondroitin sulfate E (GalNAc4,6diS-GlcA) proteoglycan [Golgi apparatus] → chondroitin sulfate E (GalNAc4,6diS-GlcA) proteoglycan [extracellular]
   MetaNetX MNXR96934

2173. transport of chondroitin sulfate E... (extracellular to lysosome)
   chondroitin sulfate E (GalNAc4,6diS-GlcA) proteoglycan [extracellular] → chondroitin sulfate E (GalNAc4,6diS-GlcA) proteoglycan [lysosome]
   MetaNetX MNXR96934

2174. transport of PA6 (extracellular to Golgi apparatus)
   PA6 [Golgi apparatus] → PA6 [extracellular]
   MetaNetX MNXR104153

2175. transport of PA6 (extracellular to lysosome)
   PA6 [extracellular] → PA6 [lysosome]
   MetaNetX MNXR104153

2176. transport of n2m2nmasn (extracellular to Golgi apparatus)
   n2m2nmasn [Golgi apparatus] ⇌ n2m2nmasn [extracellular]
   MetaNetX MNXR101795

2177. transport of n2m2nmasn (extracellular to lysosome)
   n2m2nmasn [extracellular] → n2m2nmasn [lysosome]
   MetaNetX MNXR101795

2178. transport of acylglycerone-phosphate (cytosol to peroxisome)
   acylglycerone-phosphate [cytosol] ⇌ acylglycerone-phosphate [peroxisome]
   MetaNetX MNXR95448

2179. transport of alkyl-glycerone-3-phosphate (cytosol to peroxisome)
   alkyl-glycerone-3-phosphate [cytosol] ⇌ alkyl-glycerone-3-phosphate [peroxisome]
   MetaNetX MNXR95616

2180. transport of 2-acetyl-1-alkyl-sn-glycero-3... (cytosol to extracellular)
   2-acetyl-1-alkyl-sn-glycero-3-phosphocholine [cytosol] ⇌ 2-acetyl-1-alkyl-sn-glycero-3-phosphocholine [extracellular]
   MetaNetX MNXR102327

2181. transport of 1-organyl-2-lyso-sn-glycero-3... (cytosol to extracellular)
   1-organyl-2-lyso-sn-glycero-3-phosphocholine [cytosol] ⇌ 1-organyl-2-lyso-sn-glycero-3-phosphocholine [extracellular]

2182. transport of 5-hydroxy-L-tryptophan (cytosol to extracellular)
   3 5-hydroxy-L-tryptophan [cytosol] + 2 ATP [cytosol] + 2 H2O [cytosol] → 3 5-hydroxy-L-tryptophan [extracellular] + 2 ADP [cytosol] + 2 H+ [cytosol] + 2 Pi [cytosol]
   MetaNetX MNXR95084

2183. transport of adrenaline (cytosol to extracellular)
   3 adrenaline [cytosol] + 2 ATP [cytosol] + 2 H2O [cytosol] → 2 ADP [cytosol] + 3 adrenaline [extracellular] + 2 H+ [cytosol] + 2 Pi [cytosol]
   Genes: SLC18A1 or SLC18A2
   MetaNetX MNXR95488

2184. transport of adrenaline (cytosol to extracellular)
   adrenaline [cytosol] ⇌ adrenaline [extracellular]
   Genes: SLC22A2 or SLC29A4 or SLC22A1
   Rhea 73875; MetaNetX MNXR95489

2185. transport of H+ (cytosol to mitochondria)
   H+ [cytosol] → H+ [mitochondria]
   Genes: SLC25A14 or UCP1 or SLC25A27 or UCP3 or UCP2

2186. transport of 5-pp-inspP5 (cytosol to nucleus)
   5-pp-inspP5 [cytosol] ⇌ 5-pp-inspP5 [nucleus]
   MetaNetX MNXR103117

2187. Efflux of Alpha-Tocopherol into the Lyphatics in Chylomicrons
   alpha-tocopherol [cytosol] + ATP [cytosol] + H2O [cytosol] → ADP [cytosol] + alpha-tocopherol [extracellular] + H+ [cytosol] + Pi [cytosol]
   Genes: ABCA1
   Evidence: PMID 15213020, 17320165
   MetaNetX MNXR105204

2188. transport of apoC-lys (cytosol to extracellular)
   apoC-lys [cytosol] ⇌ apoC-lys [extracellular]

2189. transport of biocytin (cytosol to nucleus)
   biocytin [cytosol] ⇌ biocytin [nucleus]
   MetaNetX MNXR96263

2190. transport of 1-methylnicotinamide (cytosol to extracellular)
   1-methylnicotinamide [cytosol] + ATP [cytosol] + H2O [cytosol] → 1-methylnicotinamide [extracellular] + ADP [cytosol] + H+ [cytosol] + Pi [cytosol]
   MetaNetX MNXR94710

2191. transport of 1-methylnicotinamide (cytosol to extracellular)
   1-methylnicotinamide [cytosol] ⇌ 1-methylnicotinamide [extracellular]
   Genes: SLC22A2 or SLC22A1
   Rhea 73859; MetaNetX MNXR142841

2192. transport of cys-gly (cytosol to extracellular)
   cys-gly [extracellular] + 2 H+ [extracellular] → cys-gly [cytosol] + 2 H+ [cytosol]
   Genes: SLC15A1 or SLC15A2

2193. transport of PNP (cytosol to extracellular)
   PNP [cytosol] ⇌ PNP [extracellular]
   MetaNetX MNXR95043

2194. transport of cAMP (cytosol to extracellular)
   ATP [cytosol] + cAMP [cytosol] + H2O [cytosol] → ADP [cytosol] + cAMP [extracellular] + H+ [cytosol] + Pi [cytosol]
   Genes: ABCC5 or ABCC11 or ABCC4
   MetaNetX MNXR96448

2195. transport of cGMP (cytosol to extracellular)
   ATP [cytosol] + cGMP [cytosol] + H2O [cytosol] → ADP [cytosol] + cGMP [extracellular] + H+ [cytosol] + Pi [cytosol]
   Genes: ABCC5 or ABCC11 or ABCC4
   MetaNetX MNXR96659

2196. transport of CMP and CMP-N-acetylneuraminate (cytosol to Golgi apparatus)
   CMP [Golgi apparatus] + CMP-N-acetylneuraminate [cytosol] ⇌ CMP [cytosol] + CMP-N-acetylneuraminate [Golgi apparatus]
   Genes: SLC35A1
   Rhea 67724; MetaNetX MNXR96801

2197. transport of H+ and K+ (cytosol to Golgi apparatus)
   H+ [cytosol] + K+ [Golgi apparatus] ⇌ H+ [Golgi apparatus] + K+ [cytosol]
   Genes: SLC9A7
   MetaNetX MNXR100939

2198. transport of H+ and Na+ (cytosol to Golgi apparatus)
   H+ [cytosol] + Na+ [Golgi apparatus] ⇌ H+ [Golgi apparatus] + Na+ [cytosol]
   Genes: SLC9A7 or SLC9A8
   MetaNetX MNXR101803

2199. transport of glyoxalate (cytosol to peroxisome)
   glyoxalate [cytosol] ⇌ glyoxalate [peroxisome]
   Genes: PXMP2
   Evidence: PMID 19352492
   Rhea 29723; MetaNetX MNXR100306
   Note: PXMP2 forms a non-selective pore in the peroxisomal membrane; Pxmp2-/- mice keep part of this permeability (PMID:19352492)

2200. transport of glyoxalate (cytosol to mitochondria)
   glyoxalate [cytosol] ⇌ glyoxalate [mitochondria]
   Rhea 29723; MetaNetX MNXR100306

2201. transport of adenine (cytosol to lysosome)
   adenine [cytosol] ⇌ adenine [lysosome]
   Genes: SLC29A3
   Rhea 71523; MetaNetX MNXR95445

2202. transport of AMP (cytosol to lysosome)
   AMP [cytosol] ⇌ AMP [lysosome]
   MetaNetX MNXR95830

2203. transport of AMP (cytosol to nucleus)
   AMP [cytosol] ⇌ AMP [nucleus]
   MetaNetX MNXR95830

2204. transport of CMP (cytosol to lysosome)
   CMP [cytosol] ⇌ CMP [lysosome]
   MetaNetX MNXR190820

2205. transport of dTMP (cytosol to lysosome)
   dTMP [cytosol] ⇌ dTMP [lysosome]
   MetaNetX MNXR97806

2206. transport of CoA (cytosol to lysosome)
   CoA [cytosol] ⇌ CoA [lysosome]
   MetaNetX MNXR96815

2207. transport of dephospho-CoA (cytosol to lysosome)
   dephospho-CoA [cytosol] ⇌ dephospho-CoA [lysosome]
   MetaNetX MNXR97764

2208. transport of heme (cytosol to extracellular)
   heme [cytosol] ⇌ heme [extracellular]
   Genes: SLC46A1
   Evidence: PMID 17129779
   Rhea 75443; MetaNetX MNXR102625

2209. transport of PAPS (cytosol to Golgi apparatus)
   PAPS [cytosol] ⇌ PAPS [Golgi apparatus]
   Genes: SLC35B2
   MetaNetX MNXR188617

2210. transport of GDP and H+ (cytosol to Golgi apparatus)
   GDP [cytosol] + H+ [cytosol] ⇌ GDP [Golgi apparatus] + H+ [Golgi apparatus]
   Genes: KPNA6 or XPO7 or XPO6

2211. Transport of 3Aib_D into Mitochondria
   D-3-amino-isobutanoate [cytosol] ⇌ D-3-amino-isobutanoate [mitochondria]
   MetaNetX MNXR94852
   Note: no transporter could be identified, so diffusion is assumed.

2212. transport of succinyl-CoA (cytosol to mitochondria)
   H+ [inner mitochondria] + succinyl-CoA [cytosol] → H+ [mitochondria] + succinyl-CoA [mitochondria]
   Genes: DBI

2213. transport of H2O2 (cytosol to lysosome)
   H2O2 [cytosol] ⇌ H2O2 [lysosome]
   Evidence: PMID 8386686
   Rhea 74375; MetaNetX MNXR98640
   Note: No peroxiporin is known in the lysosomal membrane; H2O2 reaches the lysosomal lumen without a known protein, where it drives iron-dependent (Fenton) damage (PMID:8386686).

2214. transport of H2O2 (cytosol to nucleus)
   H2O2 [cytosol] ⇌ H2O2 [nucleus]
   Rhea 74375; MetaNetX MNXR98640

2215. transport of Pi (cytosol to nucleus)
   Pi [cytosol] ⇌ Pi [nucleus]
   Rhea 32826, 32823; MetaNetX MNXR146072

2216. transport of SAM (cytosol to nucleus)
   SAM [cytosol] ⇌ SAM [nucleus]
   MetaNetX MNXR198603

2217. transport of SAM (cytosol to endoplasmic reticulum)
   SAM [cytosol] ⇌ SAM [endoplasmic reticulum]
   MetaNetX MNXR198603

2218. transport of SAH (cytosol to nucleus)
   SAH [cytosol] ⇌ SAH [nucleus]
   MetaNetX MNXR190623

2219. transport of SAH (cytosol to endoplasmic reticulum)
   SAH [cytosol] ⇌ SAH [endoplasmic reticulum]
   MetaNetX MNXR190623

2220. transport of SAH and SAM (cytosol to mitochondria)
   SAH [cytosol] + SAM [mitochondria] ⇌ SAH [mitochondria] + SAM [cytosol]
   Genes: SLC25A26
   Evidence: PMID 14674884
   Rhea 75479; MetaNetX MNXR190664

2221. transport of NAD+ (cytosol to endoplasmic reticulum)
   NAD+ [endoplasmic reticulum] → NAD+ [cytosol]
   Rhea 65408; MetaNetX MNXR101900

2222. transport of NAD+ (cytosol to nucleus)
   NAD+ [cytosol] ⇌ NAD+ [nucleus]
   Rhea 65408; MetaNetX MNXR101900

2223. transport of NAD+ (cytosol to extracellular)
   NAD+ [cytosol] → NAD+ [extracellular]
   Rhea 65408; MetaNetX MNXR101900

2224. transport of NADH (cytosol to endoplasmic reticulum)
   NADH [cytosol] → NADH [endoplasmic reticulum]
   MetaNetX MNXR101881

2225. transport of NADP+ (cytosol to peroxisome)
   NADP+ [peroxisome] → NADP+ [cytosol]
   MetaNetX MNXR101896

2226. transport of NADP+ (cytosol to endoplasmic reticulum)
   NADP+ [endoplasmic reticulum] → NADP+ [cytosol]
   MetaNetX MNXR101896

2227. transport of NADPH (cytosol to peroxisome)
   NADPH [cytosol] → NADPH [peroxisome]
   MetaNetX MNXR101894

2228. transport of NADPH (cytosol to endoplasmic reticulum)
   NADPH [cytosol] → NADPH [endoplasmic reticulum]
   MetaNetX MNXR101894

2229. transport of ADP (cytosol to extracellular)
   ADP [cytosol] → ADP [extracellular]
   Rhea 75783; MetaNetX MNXR95484

2230. transport of AMP (cytosol to endoplasmic reticulum)
   AMP [cytosol] ⇌ AMP [endoplasmic reticulum]
   MetaNetX MNXR95830

2231. transport of ATP (cytosol to nucleus)
   ATP [cytosol] ⇌ ATP [nucleus]
   Rhea 75687; MetaNetX MNXR96140

2232. transport of CTP (cytosol to extracellular)
   CTP [cytosol] → CTP [extracellular]
   Rhea 73651; MetaNetX MNXR190852

2233. transport of FADH2 (cytosol to endoplasmic reticulum)
   FADH2 [cytosol] → FADH2 [endoplasmic reticulum]
   MetaNetX MNXR179892

2234. transport of FAD (cytosol to endoplasmic reticulum)
   FAD [endoplasmic reticulum] → FAD [cytosol]
   Rhea 76535; MetaNetX MNXR153497

2235. transport of GTP (cytosol to nucleus)
   GTP [cytosol] ⇌ GTP [nucleus]
   Rhea 75787; MetaNetX MNXR188183

2236. transport of H+ (cytosol to Golgi apparatus)
   H+ [cytosol] ⇌ H+ [Golgi apparatus]
   Rhea 34982, 34979

2237. transport of CO (cytosol to extracellular)
   CO [cytosol] ⇌ CO [extracellular]
   MetaNetX MNXR153251

2238. Diffusion of S-Adenosyl-L-Homocysteine
   SAH [mitochondria] ⇌ SAH [cytosol]
   Evidence: PMID 8283303
   MetaNetX MNXR190623

2239. Transport of Q10
   ubiquinone [extracellular] ⇌ ubiquinone [cytosol]
   MetaNetX MNXR97066

2240. Transport of dATP into Mitochondria
   dATP [cytosol] → dATP [mitochondria]
   Evidence: PMID 16816105, 17403938
   MetaNetX MNXR97176

2241. transport of dITP (cytosol to nucleus)
   dITP [cytosol] ⇌ dITP [nucleus]
   MetaNetX MNXR97482

2242. transport of dTDP (cytosol to nucleus)
   dTDP [cytosol] ⇌ dTDP [nucleus]
   MetaNetX MNXR97803

2243. transport of dTTP (cytosol to nucleus)
   dTTP [cytosol] ⇌ dTTP [nucleus]
   MetaNetX MNXR97810

2244. transport of dATP (cytosol to nucleus)
   dATP [cytosol] ⇌ dATP [nucleus]
   MetaNetX MNXR97176

2245. transport of dIDP (cytosol to nucleus)
   dIDP [cytosol] ⇌ dIDP [nucleus]
   MetaNetX MNXR97458

2246. transport of ethanolamine (cytosol to extracellular)
   ethanolamine [cytosol] ⇌ ethanolamine [extracellular]
   Rhea 32750, 32747; MetaNetX MNXR97974

2247. transport of dITP (cytosol to mitochondria)
   dITP [cytosol] ⇌ dITP [mitochondria]
   MetaNetX MNXR97482

2248. transport of dITP (cytosol to extracellular)
   dITP [cytosol] ⇌ dITP [extracellular]
   MetaNetX MNXR97482

2249. transport of hemoglobin (cytosol to extracellular)
   hemoglobin [cytosol] ⇌ hemoglobin [extracellular]
   Evidence: PMID 12883891, 12856180, 11023036, 1554704, 18021224, 4553030, 793184, 8725559, 8781017, 12739169

2250. transport of selenate (cytosol to extracellular)
   Na+ [extracellular] + selenate [extracellular] → Na+ [cytosol] + selenate [cytosol]
   Genes: SLC13A1
   MetaNetX MNXR104326

2251. transport of ADP-ribose (cytosol to extracellular)
   ADP-ribose [cytosol] ⇌ ADP-ribose [extracellular]
   Genes: CD38
   MetaNetX MNXR190605

2252. transport of dihydroneopterin (cytosol to extracellular)
   dihydroneopterin [cytosol] ⇌ dihydroneopterin [extracellular]
   MetaNetX MNXR198153

2253. transport of de-Fuc form of PA6 (extracellular to lysosome)
   de-Fuc form of PA6 [extracellular] → de-Fuc form of PA6 [lysosome]
   MetaNetX MNXR104154

2254. transport of 10-formyl-THF-glu(5) (cytosol to mitochondria)
   10-formyl-THF-glu(5) [mitochondria] → 10-formyl-THF-glu(5) [cytosol]
   MetaNetX MNXR94668

2255. transport of 10-formyl-THF-glu(5) (cytosol to lysosome)
   10-formyl-THF-glu(5) [cytosol] → 10-formyl-THF-glu(5) [lysosome]
   MetaNetX MNXR94668

2256. transport of 10-formyl-THF-glu(6) (cytosol to mitochondria)
   10-formyl-THF-glu(6) [mitochondria] → 10-formyl-THF-glu(6) [cytosol]
   MetaNetX MNXR94669

2257. transport of 10-formyl-THF-glu(6) (cytosol to lysosome)
   10-formyl-THF-glu(6) [cytosol] → 10-formyl-THF-glu(6) [lysosome]
   MetaNetX MNXR94669

2258. transport of 10-formyl-THF-glu(7) (cytosol to mitochondria)
   10-formyl-THF-glu(7) [mitochondria] → 10-formyl-THF-glu(7) [cytosol]
   MetaNetX MNXR94670

2259. transport of 10-formyl-THF-glu(7) (cytosol to lysosome)
   10-formyl-THF-glu(7) [cytosol] → 10-formyl-THF-glu(7) [lysosome]
   MetaNetX MNXR94670

2260. transport of 10-formyl-THF (cytosol to lysosome)
   10-formyl-THF [cytosol] ⇌ 10-formyl-THF [lysosome]
   MetaNetX MNXR94672

2261. transport of 11-deoxycortisol (cytosol to endoplasmic reticulum)
   11-deoxycortisol [cytosol] ⇌ 11-deoxycortisol [endoplasmic reticulum]
   MetaNetX MNXR94673

2262. transport of 11-deoxycorticosterone (cytosol to endoplasmic reticulum)
   11-deoxycorticosterone [cytosol] ⇌ 11-deoxycorticosterone [endoplasmic reticulum]
   MetaNetX MNXR94674

2263. transport of pregnenolone sulfate (cytosol to endoplasmic reticulum)
   pregnenolone sulfate [cytosol] ⇌ pregnenolone sulfate [endoplasmic reticulum]
   Rhea 73023; MetaNetX MNXR157057

2264. transport of dehydroepiandrosterone (cytosol to endoplasmic reticulum)
   dehydroepiandrosterone [cytosol] ⇌ dehydroepiandrosterone [endoplasmic reticulum]
   MetaNetX MNXR97398

2265. transport of testosterone (cytosol to endoplasmic reticulum)
   testosterone [cytosol] ⇌ testosterone [endoplasmic reticulum]
   MetaNetX MNXR188508

2266. transport of 6beta-hydroxytestosterone (cytosol to endoplasmic reticulum)
   6beta-hydroxytestosterone [cytosol] ⇌ 6beta-hydroxytestosterone [endoplasmic reticulum]
   MetaNetX MNXR95098

2267. transport of 6beta-hydroxytestosterone (cytosol to extracellular)
   6beta-hydroxytestosterone [cytosol] ⇌ 6beta-hydroxytestosterone [extracellular]
   MetaNetX MNXR95098

2268. transport of estrone-glucuronide (cytosol to endoplasmic reticulum)
   estrone-glucuronide [cytosol] ⇌ estrone-glucuronide [endoplasmic reticulum]
   MetaNetX MNXR97960

2269. transport of estrone-glucuronide (cytosol to extracellular)
   ATP [cytosol] + estrone-glucuronide [cytosol] + H2O [cytosol] → ADP [cytosol] + estrone-glucuronide [extracellular] + H+ [cytosol] + Pi [cytosol]
   Genes: ABCC3
   MetaNetX MNXR97959

2270. transport of androsterone-glucuronide (cytosol to endoplasmic reticulum)
   androsterone-glucuronide [cytosol] ⇌ androsterone-glucuronide [endoplasmic reticulum]
   MetaNetX MNXR95837

2271. transport of androsterone-glucuronide (cytosol to extracellular)
   androsterone-glucuronide [cytosol] + ATP [cytosol] + H2O [cytosol] → ADP [cytosol] + androsterone-glucuronide [extracellular] + H+ [cytosol] + Pi [cytosol]
   Genes: ABCC1
   MetaNetX MNXR95836

2272. transport of estradiol-17beta (cytosol to endoplasmic reticulum)
   estradiol-17beta [cytosol] ⇌ estradiol-17beta [endoplasmic reticulum]
   MetaNetX MNXR97955

2273. transport of 5alpha-dihydrotestosterone-sulfate (cytosol to extracellular)
   5alpha-dihydrotestosterone-sulfate [cytosol] ⇌ 5alpha-dihydrotestosterone-sulfate [extracellular]
   MetaNetX MNXR95059

2274. transport of testosterone sulfate (cytosol to extracellular)
   testosterone sulfate [cytosol] ⇌ testosterone sulfate [extracellular]
   MetaNetX MNXR104958

2275. transport of etiocholan-3alpha-ol-17-one 3-glucuronide (cytosol to endoplasmic reticulum)
   etiocholan-3alpha-ol-17-one 3-glucuronide [cytosol] ⇌ etiocholan-3alpha-ol-17-one 3-glucuronide [endoplasmic reticulum]
   MetaNetX MNXR95624

2276. transport of etiocholan-3alpha-ol-17-one 3-glucuronide (cytosol to extracellular)
   ATP [cytosol] + etiocholan-3alpha-ol-17-one 3-glucuronide [cytosol] + H2O [cytosol] → ADP [cytosol] + etiocholan-3alpha-ol-17-one 3-glucuronide [extracellular] + H+ [cytosol] + Pi [cytosol]
   Genes: ABCC1
   MetaNetX MNXR95623

2277. transport of estriol (cytosol to endoplasmic reticulum)
   estriol [cytosol] ⇌ estriol [endoplasmic reticulum]
   MetaNetX MNXR97958

2278. transport of 16-glucuronide-estriol (cytosol to endoplasmic reticulum)
   16-glucuronide-estriol [cytosol] ⇌ 16-glucuronide-estriol [endoplasmic reticulum]
   MetaNetX MNXR97957

2279. transport of 16-glucuronide-estriol (cytosol to extracellular)
   16-glucuronide-estriol [cytosol] + ATP [cytosol] + H2O [cytosol] → 16-glucuronide-estriol [extracellular] + ADP [cytosol] + H+ [cytosol] + Pi [cytosol]
   Genes: ABCC1
   MetaNetX MNXR97956

2280. transport of 5-alpha-dihydrotestosterone (cytosol to endoplasmic reticulum)
   5-alpha-dihydrotestosterone [cytosol] ⇌ 5-alpha-dihydrotestosterone [endoplasmic reticulum]
   MetaNetX MNXR95060

2281. transport of 5alpha-dihydrotestosterone-glucuronide (cytosol to endoplasmic reticulum)
   5alpha-dihydrotestosterone-glucuronide [cytosol] ⇌ 5alpha-dihydrotestosterone-glucuronide [endoplasmic reticulum]
   MetaNetX MNXR95057

2282. transport of 5alpha-dihydrotestosterone-glucuronide (cytosol to extracellular)
   5alpha-dihydrotestosterone-glucuronide [cytosol] + ATP [cytosol] + H2O [cytosol] → 5alpha-dihydrotestosterone-glucuronide [extracellular] + ADP [cytosol] + H+ [cytosol] + Pi [cytosol]
   Genes: ABCC1
   MetaNetX MNXR204022

2283. transport of vitamin D2 (cytosol to extracellular)
   vitamin D2 [cytosol] ⇌ vitamin D2 [extracellular]
   MetaNetX MNXR105201

2284. transport of vitamin D2 (cytosol to mitochondria)
   vitamin D2 [cytosol] ⇌ vitamin D2 [mitochondria]
   MetaNetX MNXR105201

2285. transport of 25-hydroxyvitamin D2 (cytosol to extracellular)
   25-hydroxyvitamin D2 [cytosol] ⇌ 25-hydroxyvitamin D2 [extracellular]
   MetaNetX MNXR94737

2286. transport of 25-hydroxyvitamin D2 (cytosol to mitochondria)
   25-hydroxyvitamin D2 [cytosol] ⇌ 25-hydroxyvitamin D2 [mitochondria]

2287. transport of (24R)-24,25-dihydroxycalciol (cytosol to mitochondria)
   (24R)-24,25-dihydroxycalciol [mitochondria] → (24R)-24,25-dihydroxycalciol [cytosol]
   MetaNetX MNXR94734

2288. transport of (24R)-24,25-dihydroxycalciol (cytosol to extracellular)
   (24R)-24,25-dihydroxycalciol [cytosol] → (24R)-24,25-dihydroxycalciol [extracellular]
   MetaNetX MNXR94734

2289. transport of 24R,25-dihyoxyvitamin D2 (cytosol to mitochondria)
   24R,25-dihyoxyvitamin D2 [mitochondria] → 24R,25-dihyoxyvitamin D2 [cytosol]

2290. transport of 24R,25-dihyoxyvitamin D2 (cytosol to extracellular)
   24R,25-dihyoxyvitamin D2 [cytosol] → 24R,25-dihyoxyvitamin D2 [extracellular]

2291. transport of calcidiol (cytosol to mitochondria)
   calcidiol [cytosol] ⇌ calcidiol [mitochondria]
   MetaNetX MNXR94739

2292. transport of calcidiol (cytosol to extracellular)
   calcidiol [cytosol] ⇌ calcidiol [extracellular]
   MetaNetX MNXR94739

2293. transport of 1-piperideine-6-carboxylate (cytosol to peroxisome)
   1-piperideine-6-carboxylate [cytosol] ⇌ 1-piperideine-6-carboxylate [peroxisome]
   Genes: PXMP2
   Evidence: PMID 19352492
   MetaNetX MNXR138865
   Note: PXMP2 forms a non-selective pore in the peroxisomal membrane; Pxmp2-/- mice keep part of this permeability (PMID:19352492)

2294. transport of [protein]-L-lysine (cytosol to extracellular)
   [protein]-L-lysine [cytosol] ⇌ [protein]-L-lysine [extracellular]

2295. transport of [protein]-L-lysine (cytosol to nucleus)
   [protein]-L-lysine [cytosol] → [protein]-L-lysine [nucleus]
   Genes: IPO4
   Evidence: PMID 36103578
   MetaNetX MNXR102489

2296. transport of [protein]-N6,N6,N6-trimethyl-L-lysine (nucleus to endoplasmic reticulum)
   [protein]-N6,N6,N6-trimethyl-L-lysine [nucleus] → [protein]-N6,N6,N6-trimethyl-L-lysine [endoplasmic reticulum]
   MetaNetX MNXR102039

2297. transport of N6,N6,N6-trimethyl-L-lysine (cytosol to endoplasmic reticulum)
   N6,N6,N6-trimethyl-L-lysine [endoplasmic reticulum] → N6,N6,N6-trimethyl-L-lysine [cytosol]
   MetaNetX MNXR104900

2298. Transport of N6, N6, N6-Trimethyl-L-Lysine, Diffusion
   N6,N6,N6-trimethyl-L-lysine [cytosol] ⇌ N6,N6,N6-trimethyl-L-lysine [extracellular]
   MetaNetX MNXR104900

2299. transport of debrisoquin (cytosol to extracellular)
   debrisoquin [cytosol] ⇌ debrisoquin [extracellular]
   Genes: SLC22A2
   MetaNetX MNXR97223

2300. transport of 4-hydroxy-debrisoquine (cytosol to extracellular)
   4-hydroxy-debrisoquine [cytosol] ⇌ 4-hydroxy-debrisoquine [extracellular]
   MetaNetX MNXR95014

2301. transport of 4-nitrocatechol (cytosol to extracellular)
   4-nitrocatechol [cytosol] ⇌ 4-nitrocatechol [extracellular]
   MetaNetX MNXR94732

2302. transport of coumarin (cytosol to extracellular)
   coumarin [cytosol] ⇌ coumarin [extracellular]

2303. transport of umbelliferone (cytosol to extracellular)
   umbelliferone [cytosol] ⇌ umbelliferone [extracellular]
   MetaNetX MNXR100576

2304. transport of antipyrine (cytosol to extracellular)
   antipyrine [cytosol] ⇌ antipyrine [extracellular]
   MetaNetX MNXR95847

2305. transport of edaravone (cytosol to extracellular)
   edaravone [cytosol] ⇌ edaravone [extracellular]

2306. transport of omeprazole (cytosol to extracellular)
   omeprazole [cytosol] ⇌ omeprazole [extracellular]
   MetaNetX MNXR102184

2307. transport of 5-hydroxy-omeprazole (cytosol to extracellular)
   5-hydroxy-omeprazole [cytosol] ⇌ 5-hydroxy-omeprazole [extracellular]
   MetaNetX MNXR95079

2308. transport of paclitaxel (cytosol to extracellular)
   paclitaxel [cytosol] ⇌ paclitaxel [extracellular]
   MetaNetX MNXR104736

2309. transport of 6-hydroxypaclitaxel (cytosol to extracellular)
   6-hydroxypaclitaxel [cytosol] ⇌ 6-hydroxypaclitaxel [extracellular]
   MetaNetX MNXR100742

2310. transport of tolbutamide (cytosol to extracellular)
   tolbutamide [cytosol] ⇌ tolbutamide [extracellular]
   MetaNetX MNXR104915

2311. transport of 4-hydroxy-tolbutamide (cytosol to extracellular)
   4-hydroxy-tolbutamide [cytosol] ⇌ 4-hydroxy-tolbutamide [extracellular]
   MetaNetX MNXR95037

2312. transport of nifedipine (cytosol to extracellular)
   nifedipine [cytosol] ⇌ nifedipine [extracellular]
   MetaNetX MNXR188507

2313. transport of hydroxy-nifedipine (cytosol to extracellular)
   hydroxy-nifedipine [cytosol] ⇌ hydroxy-nifedipine [extracellular]

2314. transport of ebastine (cytosol to extracellular)
   ebastine [cytosol] ⇌ ebastine [extracellular]

2315. transport of ebastine (cytosol to endoplasmic reticulum)
   ebastine [cytosol] ⇌ ebastine [endoplasmic reticulum]
   MetaNetX MNXR97870

2316. transport of hydroxylated-ebastine (cytosol to endoplasmic reticulum)
   hydroxylated-ebastine [cytosol] ⇌ hydroxylated-ebastine [endoplasmic reticulum]
   MetaNetX MNXR97869

2317. transport of hydroxylated-ebastine (cytosol to extracellular)
   hydroxylated-ebastine [cytosol] ⇌ hydroxylated-ebastine [extracellular]
   MetaNetX MNXR97869

2318. transport of (S)-3-sulfolactate (cytosol to mitochondria)
   (S)-3-sulfolactate [mitochondria] → (S)-3-sulfolactate [cytosol]
   MetaNetX MNXR104441

2319. transport of (S)-3-sulfolactate (cytosol to extracellular)
   (S)-3-sulfolactate [cytosol] → (S)-3-sulfolactate [extracellular]
   MetaNetX MNXR104441

2320. transport of deoxyribose (cytosol to extracellular)
   deoxyribose [cytosol] ⇌ deoxyribose [extracellular]

2321. transport of 2-methylcitrate (cytosol to extracellular)
   2-methylcitrate [cytosol] ⇌ 2-methylcitrate [extracellular]
   MetaNetX MNXR152597

2322. transport of 3,4-dihydroxyphenylethyleneglycol (cytosol to extracellular)
   3,4-dihydroxyphenylethyleneglycol [cytosol] ⇌ 3,4-dihydroxyphenylethyleneglycol [extracellular]
   MetaNetX MNXR94834

2323. transport of cGMP (cytosol to nucleus)
   cGMP [cytosol] ⇌ cGMP [nucleus]
   MetaNetX MNXR94849

2324. transport of cGMP (cytosol to Golgi apparatus)
   cGMP [cytosol] ⇌ cGMP [Golgi apparatus]

2325. transport of cAMP (cytosol to Golgi apparatus)
   cAMP [cytosol] ⇌ cAMP [Golgi apparatus]
   Rhea 76223; MetaNetX MNXR124056

2326. transport of L-3-amino-isobutanoate (cytosol to mitochondria)
   L-3-amino-isobutanoate [mitochondria] → L-3-amino-isobutanoate [cytosol]
   Genes: ABAT
   MetaNetX MNXR94853

2327. transport of L-3-amino-isobutanoate (cytosol to extracellular)
   L-3-amino-isobutanoate [cytosol] → L-3-amino-isobutanoate [extracellular]
   MetaNetX MNXR94853

2328. 3-Amino-Isobutyrate Transport, Sodium Symport
   L-3-amino-isobutanoate [extracellular] + 2 Na+ [extracellular] ⇌ L-3-amino-isobutanoate [cytosol] + 2 Na+ [cytosol]
   Evidence: PMID 21501141, 15058382, 18195088
   MetaNetX MNXR153906

2329. 3-Amino-Isobutyrate Transport, Proton Symport
   H+ [extracellular] + L-3-amino-isobutanoate [extracellular] ⇌ H+ [cytosol] + L-3-amino-isobutanoate [cytosol]
   Evidence: PMID 21501141, 15058382, 18195088

2330. transport of norepinephrine sulfate (cytosol to extracellular)
   norepinephrine sulfate [cytosol] → norepinephrine sulfate [extracellular]
   MetaNetX MNXR102015

2331. transport of 4-nitrophenyl-sulfate (cytosol to extracellular)
   4-nitrophenyl-sulfate [cytosol] ⇌ 4-nitrophenyl-sulfate [extracellular]
   MetaNetX MNXR95041

2332. transport of 4-pyridoxate (cytosol to extracellular)
   4-pyridoxate [cytosol] + ATP [cytosol] + H2O [cytosol] → 4-pyridoxate [extracellular] + ADP [cytosol] + H+ [cytosol] + Pi [cytosol]
   MetaNetX MNXR95053

2333. transport of 5-alpha-dihydrotestosterone (cytosol to extracellular)
   5-alpha-dihydrotestosterone [cytosol] ⇌ 5-alpha-dihydrotestosterone [extracellular]
   MetaNetX MNXR95060

2334. transport of pentaglutamyl-folate(DHF) (cytosol to lysosome)
   pentaglutamyl-folate(DHF) [cytosol] → pentaglutamyl-folate(DHF) [lysosome]
   MetaNetX MNXR95068

2335. transport of pentaglutamyl-folate(THF) (cytosol to mitochondria)
   pentaglutamyl-folate(THF) [mitochondria] → pentaglutamyl-folate(THF) [cytosol]
   MetaNetX MNXR95093

2336. transport of pentaglutamyl-folate(THF) (cytosol to lysosome)
   pentaglutamyl-folate(THF) [cytosol] → pentaglutamyl-folate(THF) [lysosome]
   MetaNetX MNXR95093

2337. transport of hexaglutamyl-folate(DHF) (cytosol to mitochondria)
   hexaglutamyl-folate(DHF) [mitochondria] → hexaglutamyl-folate(DHF) [cytosol]
   MetaNetX MNXR95096

2338. transport of hexaglutamyl-folate(DHF) (cytosol to lysosome)
   hexaglutamyl-folate(DHF) [cytosol] → hexaglutamyl-folate(DHF) [lysosome]
   MetaNetX MNXR95096

2339. transport of hexaglutamyl-folate(THF) (cytosol to mitochondria)
   hexaglutamyl-folate(THF) [mitochondria] → hexaglutamyl-folate(THF) [cytosol]
   MetaNetX MNXR95105

2340. transport of hexaglutamyl-folate(THF) (cytosol to lysosome)
   hexaglutamyl-folate(THF) [cytosol] → hexaglutamyl-folate(THF) [lysosome]
   MetaNetX MNXR95105

2341. transport of heptaglutamyl-folate(DHF) (cytosol to mitochondria)
   heptaglutamyl-folate(DHF) [mitochondria] → heptaglutamyl-folate(DHF) [cytosol]
   MetaNetX MNXR95109

2342. transport of heptaglutamyl-folate(DHF) (cytosol to lysosome)
   heptaglutamyl-folate(DHF) [cytosol] → heptaglutamyl-folate(DHF) [lysosome]
   MetaNetX MNXR95109

2343. transport of heptaglutamyl-folate(THF) (cytosol to mitochondria)
   heptaglutamyl-folate(THF) [mitochondria] → heptaglutamyl-folate(THF) [cytosol]
   MetaNetX MNXR95112

2344. transport of heptaglutamyl-folate(THF) (cytosol to lysosome)
   heptaglutamyl-folate(THF) [cytosol] → heptaglutamyl-folate(THF) [lysosome]
   MetaNetX MNXR95112

2345. transport of dihydrofolate (cytosol to lysosome)
   dihydrofolate [cytosol] ⇌ dihydrofolate [lysosome]
   MetaNetX MNXR97404

2346. transport of gal-glcnac-gal-globoside (cytosol to Golgi apparatus)
   gal-glcnac-gal-globoside [cytosol] ⇌ gal-glcnac-gal-globoside [Golgi apparatus]
   MetaNetX MNXR99929

2347. transport of gal-glcnac-gal-globoside (cytosol to extracellular)
   gal-glcnac-gal-globoside [cytosol] ⇌ gal-glcnac-gal-globoside [extracellular]
   MetaNetX MNXR99929

2348. transport of sialyl(1,3)-sialyl(2,6)... (cytosol to Golgi apparatus)
   sialyl(1,3)-sialyl(2,6)-galactosylgloboside [cytosol] ⇌ sialyl(1,3)-sialyl(2,6)-galactosylgloboside [Golgi apparatus]
   MetaNetX MNXR95280

2349. transport of sialyl(1,3)-sialyl(2,6)... (cytosol to extracellular)
   sialyl(1,3)-sialyl(2,6)-galactosylgloboside [cytosol] ⇌ sialyl(1,3)-sialyl(2,6)-galactosylgloboside [extracellular]
   MetaNetX MNXR95280

2350. transport of sialyl(2,3)-sialyl(2,6)... (cytosol to Golgi apparatus)
   sialyl(2,3)-sialyl(2,6)-galactosylgloboside [cytosol] ⇌ sialyl(2,3)-sialyl(2,6)-galactosylgloboside [Golgi apparatus]
   MetaNetX MNXR95282

2351. transport of sialyl(2,3)-sialyl(2,6)... (cytosol to extracellular)
   sialyl(2,3)-sialyl(2,6)-galactosylgloboside [cytosol] ⇌ sialyl(2,3)-sialyl(2,6)-galactosylgloboside [extracellular]
   MetaNetX MNXR95282

2352. transport of disialylgalactosylgloboside (cytosol to Golgi apparatus)
   disialylgalactosylgloboside [cytosol] ⇌ disialylgalactosylgloboside [Golgi apparatus]
   MetaNetX MNXR95286

2353. transport of disialylgalactosylgloboside (cytosol to extracellular)
   disialylgalactosylgloboside [cytosol] ⇌ disialylgalactosylgloboside [extracellular]
   MetaNetX MNXR95286

2354. transport of alpha-GalNAc-globoside (cytosol to Golgi apparatus)
   alpha-GalNAc-globoside [cytosol] ⇌ alpha-GalNAc-globoside [Golgi apparatus]
   MetaNetX MNXR95231

Subsystem: Transport reactions